Citrate cycle (TCA cycle) in Lachnospiraceae bacterium UBA5899
Subsystem of 1952106.0 (lanl/friendlyNets), a genome-scale metabolic model of Lachnospiraceae bacterium UBA5899. It holds 6 reactions and 6 genes.
The model file names no subsystems; reactions are grouped by the subsystem or pathway that their identifiers have in BiGG, VMH, KEGG or MetaCyc, so a group may be only a fragment of its pathway.

- L-Malate <-> H2O + Fumarate in the cytosol. (S)-malate hydro-lyase (fumarate-forming) (EC 4.2.1.2), encoded by MCX4268194.1 or MCX4268203.1.
- Isocitrate + NADP <-> NADPH + H+ + Oxalosuccinate in the cytosol. Isocitrate:NADP+ oxidoreductase (decarboxylating) (EC 1.1.1.42), encoded by MCX4269461.1.
- Oxalosuccinate + H+ -> 2-Oxoglutarate + CO2 in the cytosol. oxalosuccinate carboxy-lyase (2-oxoglutarate-forming) (EC 1.1.1.42, 4.1.1.-), encoded by MCX4269461.1.
- Isocitrate <-> cis-Aconitate + H2O in the cytosol. isocitrate hydro-lyase (cis-aconitate-forming) (EC 4.2.1.3), encoded by MCX4268449.1.
- Citrate <-> H2O + cis-Aconitate in the cytosol. citrate hydro-lyase (cis-aconitate-forming) (EC 4.2.1.3, 4.2.1.4), encoded by MCX4268449.1.
- H2O + Acetyl-CoA + Oxaloacetate -> CoA + H+ + Citrate in the cytosol. acetyl-CoA:oxaloacetate C-acetyltransferase (thioester-hydrolysing) (EC 2.3.3.1, 2.3.3.16, 2.3.3.3), encoded by MCX4267162.1 or MCX4269459.1.

Genes: MCX4269461.1, MCX4268194.1, MCX4268203.1, MCX4268449.1, MCX4267162.1, MCX4269459.1